One subsystem of 59610.0 (lanl/friendlyNets), a genome-scale metabolic model of Desulforamulus reducens: 3 reactions and 3 genes.
The model file names no subsystems; reactions are grouped by the subsystem or pathway that their identifiers have in BiGG, VMH, KEGG or MetaCyc, so a group may be only a fragment of its pathway.

reaction | equation | compartment | EC | gene rule | PMID
L-tryptophan indole-lyase (deaminating; pyruvate-forming) | H2O + L-Tryptophan -> NH3 + Pyruvate + indol | cytosol | 4.1.99.1 | ABO50535.1 | -
Indole-3-acetamide amidohydrolase | Indole-3-acetamide + H2O -> Indoleacetate + NH3 | cytosol | 3.5.1.4 | ABO50706.1 or ABO50790.1 | -
rxn02989 | 2-Amino-3-carboxymuconate semialdehyde -> H2O + Quinolinate | cytosol | - | - | -

Subsystem: Tryptophan metabolism